Organism: Bacteroides sp. 4_3_47FAA
Category: Metabolite Pathway / Metabolic
Propagated by homology from SMP0000903

Description
The degradation of galactose, also known as Leloir pathway, requires 3 main enzymes once Beta-D-galactose has been converted to galactose through an Aldose-1-epimerase. These are: galactokinase , galactose-1-phosphate uridylyltransferase and UDP-glucose 4-epimerase. Beta-D-galactose can be uptaken from the environment through a galactose proton symporter. It can also be produced by lactose degradation involving a lactose permease to uptake lactose from the environment and a beta-galactosidase to turn lactose into Beta-D-galactose. Galactose is degraded through the following process: Beta-D-galactose is introduced into the cytoplasm through a galactose proton symporter, or it can be synthesized from an alpha lactose that is introduced into the cytoplasm through a lactose permease. Alpha lactose interacts with water through a beta-galactosidase resulting in a beta-D-glucose and beta-D-galactose. Beta-D-galactose is isomerized into D-galactose. D-Galactose undergoes phosphorylation through a galactokinase, hence producing galactose 1 phosphate. On the other side of the pathway, a gluose-1-phosphate (product of the interaction of alpha-D-glucose 6-phosphate with a phosphoglucomutase resulting in a alpha-D-glucose-1-phosphate, an isomer of Glucose 1-phosphate, or an isomer of Beta-D-glucose 1-phosphate) interacts with UTP and a hydrogen ion in order to produce a uridine diphosphate glucose. This is followed by the interaction of galactose-1-phosphate with an established amount of uridine diphosphate glucose through a galactose-1-phosphate uridylyltransferase, which in turn output a glucose-1-phosphate and a uridine diphosphate galactose. The glucose -1-phosphate is transformed into a uridine diphosphate glucose through UTP--glucose-1-phosphate uridylyltransferase. The product, uridine diphosphate glucose, can undergo a reversible reaction in which it can be turned into uridine diphosphategalactose through an UDP-glucose 4-epimerase, and so the cycle can keep going as long as more lactose or galactose is imported into the cell.

Pathway: Galactose Degradation/Leloir Pathway (SMP0428177)